# Metabolic pathways - Paraburkholderia acidisoli (part 4 of 11)
KEGG pathway pacs01100
Organism: Paraburkholderia acidisoli (Prokaryotes > Bacteria > Betaproteobacteria > Paraburkholderia)
The steps and any description are KEGG's general ones. This genome's genes are matched to them by orthology.

[Pantothenate biosynthesis, valine/L-aspartate => pantothenate (module M00119, complete in this genome)]
Step 5: (R)-Pantoate + beta-Alanine <=> Pantothenate. ATP + (R)-Pantoate + beta-Alanine <=> AMP + Diphosphate + Pantothenate (R02473, EC 6.3.2.1). Catalysed by pantoate--beta-alanine ligase: FAZ98_03515.

[Coenzyme A biosynthesis, pantothenate => CoA (module M00120, complete in this genome)]
Step 1: Pantothenate <=> D-4'-Phosphopantothenate. ATP + Pantothenate <=> ADP + D-4'-Phosphopantothenate (R03018, EC 2.7.1.33). Catalysed by type III pantothenate kinase: FAZ98_01015.
Step 2: D-4'-Phosphopantothenate <=> (R)-4'-Phosphopantothenoyl-L-cysteine. CTP + D-4'-Phosphopantothenate + L-Cysteine <=> CMP + Diphosphate + (R)-4'-Phosphopantothenoyl-L-cysteine (R04231, EC 6.3.2.5). Catalysed by phosphopantothenoylcysteine decarboxylase / phosphopantothenate---cysteine ligase: coaBC (FAZ98_10660).
Step 3: (R)-4'-Phosphopantothenoyl-L-cysteine <=> Pantetheine 4'-phosphate. (R)-4'-Phosphopantothenoyl-L-cysteine <=> Pantetheine 4'-phosphate + CO2 (R03269, EC 4.1.1.36). Catalysed by phosphopantothenoylcysteine decarboxylase / phosphopantothenate---cysteine ligase: coaBC.
Step 4: Pantetheine 4'-phosphate <=> Dephospho-CoA. ATP + Pantetheine 4'-phosphate <=> Diphosphate + Dephospho-CoA (R03035, EC 2.7.7.3). Catalysed by pantetheine-phosphate adenylyltransferase: coaD (FAZ98_01370).
Step 5: Dephospho-CoA <=> CoA. ATP + Dephospho-CoA <=> ADP + CoA (R00130, EC 2.7.1.24). Catalysed by dephospho-CoA kinase: FAZ98_12045.

[Biotin biosynthesis, pimeloyl-ACP/CoA => biotin (module M00123, complete in this genome)]
Step 1: Pimeloyl-[acyl-carrier protein] <=> 8-Amino-7-oxononanoate. Pimeloyl-[acyl-carrier protein] + L-Alanine <=> 8-Amino-7-oxononanoate + Acyl-carrier protein + CO2 (R10124, EC 2.3.1.47). Catalysed by 8-amino-7-oxononanoate synthase: bioF (FAZ98_10165).
Step 2: New starting compound: Pimeloyl-CoA <=> 8-Amino-7-oxononanoate. Pimeloyl-CoA + L-Alanine <=> 8-Amino-7-oxononanoate + CoA + CO2 (R03210, EC 2.3.1.47). Catalysed by 8-amino-7-oxononanoate synthase: bioF.
Step 3: 8-Amino-7-oxononanoate <=> 7,8-Diaminononanoate. S-Adenosyl-L-methionine + 8-Amino-7-oxononanoate <=> S-Adenosyl-4-methylthio-2-oxobutanoate + 7,8-Diaminononanoate (R03231, EC 2.6.1.62). Catalysed by adenosylmethionine---8-amino-7-oxononanoate aminotransferase: FAZ98_10170.
Step 4: 7,8-Diaminononanoate <=> Dethiobiotin. ATP + 7,8-Diaminononanoate + CO2 <=> ADP + Orthophosphate + Dethiobiotin (R03182, EC 6.3.3.3). Catalysed by dethiobiotin synthetase: bioD (FAZ98_10160).
Step 5: Dethiobiotin <=> Biotin. Dethiobiotin + Sulfur donor + 2 S-Adenosyl-L-methionine + 2 e- + 2 H+ <=> Biotin + 2 L-Methionine + 2 5'-Deoxyadenosine (R01078, EC 2.8.1.6). Catalysed by biotin synthase: bioB (FAZ98_10155).

[Homoprotocatechuate degradation, homoprotocatechuate => 2-oxohept-3-enedioate (module M00533, complete in this genome)]
Step 1: 3,4-Dihydroxyphenylacetate <=> 2-Hydroxy-5-carboxymethylmuconate semialdehyde. 3,4-Dihydroxyphenylacetate + Oxygen <=> 2-Hydroxy-5-carboxymethylmuconate semialdehyde (R03303, EC 1.13.11.15). Catalysed by 3,4-dihydroxyphenylacetate 2,3-dioxygenase: hpaD (FAZ98_18695).
Step 2: 2-Hydroxy-5-carboxymethylmuconate semialdehyde <=> 5-Carboxymethyl-2-hydroxymuconate. 2-Hydroxy-5-carboxymethylmuconate semialdehyde + NAD+ + H2O <=> 5-Carboxymethyl-2-hydroxymuconate + NADH + H+ (R04418, EC 1.2.1.60). Catalysed by 5-carboxymethyl-2-hydroxymuconic-semialdehyde dehydrogenase: hpaE (FAZ98_18690).
Step 3: 5-Carboxymethyl-2-hydroxymuconate <=> 5-Carboxy-2-oxohept-3-enedioate (R04379, EC 5.3.3.10). Catalysed by 5-carboxymethyl-2-hydroxymuconate isomerase: FAZ98_24680.
Step 4: 5-Carboxy-2-oxohept-3-enedioate <=> 2-Hydroxyhepta-2,4-dienedioate. 5-Carboxy-2-oxohept-3-enedioate <=> 2-Hydroxyhepta-2,4-dienedioate + CO2 (R04380, EC 4.1.1.68). Catalysed by 5-oxopent-3-ene-1,2,5-tricarboxylate decarboxylase / 2-hydroxyhepta-2,4-diene-1,7-dioate isomerase: FAZ98_18680, FAZ98_18685.
Step 5: 2-Hydroxyhepta-2,4-dienedioate <=> 2-Oxohept-3-enedioate. 2-Oxohept-3-enedioate <=> 2-Hydroxyhepta-2,4-dienedioate (R04134, EC 5.3.3.-). Catalysed by 5-oxopent-3-ene-1,2,5-tricarboxylate decarboxylase / 2-hydroxyhepta-2,4-diene-1,7-dioate isomerase: FAZ98_18680, FAZ98_18685.

[Galactonate degradation, De Ley-Doudoroff pathway, galactonate => glycerate-3P (module M00552, complete in this genome)]
Step 1: D-Galactonate <=> 2-Dehydro-3-deoxy-D-galactonate. D-Galactonate <=> 2-Dehydro-3-deoxy-D-galactonate + H2O (R03033, EC 4.2.1.6). Catalysed by galactonate dehydratase: dgoD (FAZ98_11370), FAZ98_21580, FAZ98_34935.
Step 2: 2-Dehydro-3-deoxy-D-galactonate <=> 2-Dehydro-3-deoxy-6-phospho-D-galactonate. ATP + 2-Dehydro-3-deoxy-D-galactonate <=> ADP + 2-Dehydro-3-deoxy-6-phospho-D-galactonate (R03387, EC 2.7.1.58). Catalysed by 2-dehydro-3-deoxygalactonokinase: FAZ98_01695, FAZ98_30810.
Step 3: 2-Dehydro-3-deoxy-6-phospho-D-galactonate <=> D-Glyceraldehyde 3-phosphate. 2-Dehydro-3-deoxy-6-phospho-D-galactonate <=> Pyruvate + D-Glyceraldehyde 3-phosphate (R01064, EC 4.1.2.21). Catalysed by 2-dehydro-3-deoxyphosphogalactonate aldolase: FAZ98_01700, FAZ98_30815.
Step 4: D-Glyceraldehyde 3-phosphate <=> 3-Phospho-D-glyceroyl phosphate. Reaction R01061 (gap), as in step 5 of module M00003.
Step 5: 3-Phospho-D-glyceroyl phosphate <=> 3-Phospho-D-glycerate. Reaction R01512 (pgk), as in step 4 of module M00003.

[Arginine succinyltransferase pathway, arginine => glutamate (module M00879, complete in this genome)]
Step 1: L-Arginine <=> N2-Succinyl-L-arginine. Succinyl-CoA + L-Arginine <=> CoA + N2-Succinyl-L-arginine (R00832, EC 2.3.1.109). Catalysed by arginine N-succinyltransferase: astA (FAZ98_08440), aruF (FAZ98_08445).
Step 2: N2-Succinyl-L-arginine <=> N2-Succinyl-L-ornithine. N2-Succinyl-L-arginine + 2 H2O <=> N2-Succinyl-L-ornithine + CO2 + 2 Ammonia (R04189, EC 3.5.3.23). Catalysed by succinylarginine dihydrolase: astB (FAZ98_08430).
Step 3: N2-Succinyl-L-ornithine <=> N-Succinyl-L-glutamate 5-semialdehyde. N2-Succinyl-L-ornithine + 2-Oxoglutarate <=> N-Succinyl-L-glutamate 5-semialdehyde + L-Glutamate (R04217, EC 2.6.1.81). Catalysed by succinylornithine aminotransferase: astC (FAZ98_08450).
Step 4: N-Succinyl-L-glutamate 5-semialdehyde <=> N-Succinyl-L-glutamate. N-Succinyl-L-glutamate 5-semialdehyde + NAD+ + H2O <=> N-Succinyl-L-glutamate + NADH + H+ (R05049, EC 1.2.1.71). Catalysed by succinylglutamic semialdehyde dehydrogenase: astD (FAZ98_08435).
Step 5: N-Succinyl-L-glutamate <=> L-Glutamate. N-Succinyl-L-glutamate + H2O <=> L-Glutamate + Succinate (R00411, EC 3.5.1.96). Catalysed by succinylglutamate desuccinylase: astE (FAZ98_08425).

[Molybdenum cofactor biosynthesis, GTP => molybdenum cofactor (module M00880, complete in this genome)]
Step 1: GTP <=> (8S)-3',8-Cyclo-7,8-dihydroguanosine 5'-triphosphate. GTP + S-Adenosyl-L-methionine + Reduced acceptor <=> (8S)-3',8-Cyclo-7,8-dihydroguanosine 5'-triphosphate + 5'-Deoxyadenosine + L-Methionine + Acceptor (R09394, EC 4.1.99.22). Catalysed by GTP 3',8-cyclase: moaA (FAZ98_09405).
Step 2: (8S)-3',8-Cyclo-7,8-dihydroguanosine 5'-triphosphate <=> Precursor Z. (8S)-3',8-Cyclo-7,8-dihydroguanosine 5'-triphosphate + H2O <=> Precursor Z + Diphosphate (R11372, EC 4.6.1.17). Catalysed by cyclic pyranopterin monophosphate synthase: moaC (FAZ98_11290).
Step 3: Precursor Z <=> Molybdopterin. Precursor Z + 2 Thiocarboxy-[sulfur-carrier protein] <=> Molybdopterin + 2 Sulfur-carrier protein (R09395, EC 2.8.1.12). Catalysed by molybdopterin synthase catalytic subunit: moaE (FAZ98_07505).
Step 4: Molybdopterin <=> Adenylated molybdopterin. ATP + Molybdopterin <=> Diphosphate + Adenylated molybdopterin (R09726, EC 2.7.7.75). Catalysed by molybdopterin adenylyltransferase: FAZ98_09625.
Step 5: Adenylated molybdopterin <=> Molybdoenzyme molybdenum cofactor. Adenylated molybdopterin + Molybdate <=> Molybdoenzyme molybdenum cofactor + AMP + H2O (R09735, EC 2.10.1.1). Catalysed by molybdopterin molybdotransferase: FAZ98_07515, FAZ98_09415.

[Adenine ribonucleotide biosynthesis, IMP => ADP,ATP (module M00049, complete in this genome)]
Step 1: IMP <=> N6-(1,2-Dicarboxyethyl)-AMP. GTP + IMP + L-Aspartate <=> GDP + Orthophosphate + N6-(1,2-Dicarboxyethyl)-AMP (R01135, EC 6.3.4.4). Catalysed by adenylosuccinate synthase: FAZ98_05785, FAZ98_16435.
Step 2: N6-(1,2-Dicarboxyethyl)-AMP <=> AMP. N6-(1,2-Dicarboxyethyl)-AMP <=> Fumarate + AMP (R01083, EC 4.3.2.2). Catalysed by adenylosuccinate lyase: purB.
Step 3: AMP <=> ADP. ATP + AMP <=> 2 ADP (R00127, EC 2.7.4.3). Catalysed by adenylate kinase: FAZ98_10845.
Step 4: ADP <=> ATP. ATP + NDP <=> ADP + Nucleoside triphosphate (R00331, EC 2.7.4.6). Catalysed by nucleoside-diphosphate kinase: FAZ98_05715.

[CMP-KDO biosynthesis, ribulose-5P => CMP-KDO (module M00063, complete in this genome)]
Step 1: D-Ribulose 5-phosphate <=> D-Arabinose 5-phosphate. D-Arabinose 5-phosphate <=> D-Ribulose 5-phosphate (R01530, EC 5.3.1.13). Catalysed by arabinose-5-phosphate isomerase: FAZ98_01495.
Step 2: D-Arabinose 5-phosphate <=> 3-Deoxy-D-manno-octulosonate 8-phosphate. 3-Deoxy-D-manno-octulosonate 8-phosphate + Orthophosphate <=> Phosphoenolpyruvate + D-Arabinose 5-phosphate + H2O (R03254, EC 2.5.1.55). Catalysed by 2-dehydro-3-deoxyphosphooctonate aldolase (KDO 8-P synthase): kdsA (FAZ98_05630).
Step 3: 3-Deoxy-D-manno-octulosonate 8-phosphate <=> 3-Deoxy-D-manno-octulosonate. 3-Deoxy-D-manno-octulosonate 8-phosphate + H2O <=> 3-Deoxy-D-manno-octulosonate + Orthophosphate (R03350, EC 3.1.3.45). Catalysed by 3-deoxy-D-manno-octulosonate 8-phosphate phosphatase (KDO 8-P phosphatase): FAZ98_01490.
Step 4: 3-Deoxy-D-manno-octulosonate <=> CMP-3-deoxy-D-manno-octulosonate. CTP + 3-Deoxy-D-manno-octulosonate <=> Diphosphate + CMP-3-deoxy-D-manno-octulosonate (R03351, EC 2.7.7.38). Catalysed by 3-deoxy-manno-octulosonate cytidylyltransferase (CMP-KDO synthetase): kdsB (FAZ98_10840).

[Entner-Doudoroff pathway, glucose-6P => glyceraldehyde-3P + pyruvate (module M00008, complete in this genome)]
Step 1: beta-D-Glucose 6-phosphate <=> D-Glucono-1,5-lactone 6-phosphate. Reaction R02736 (zwf, FAZ98_21560), as in step 1 of module M00004.
Step 2: D-Glucono-1,5-lactone 6-phosphate <=> 6-Phospho-D-gluconate. Reaction R02035 (pgl, FAZ98_04020, FAZ98_21255, FAZ98_25905, FAZ98_30785, FAZ98_33690), as in step 2 of module M00004.
Step 3: 6-Phospho-D-gluconate <=> 2-Dehydro-3-deoxy-6-phospho-D-gluconate. 6-Phospho-D-gluconate <=> 2-Dehydro-3-deoxy-6-phospho-D-gluconate + H2O (R02036, EC 4.2.1.12). Catalysed by phosphogluconate dehydratase: FAZ98_01885.
Step 4: 2-Dehydro-3-deoxy-6-phospho-D-gluconate <=> D-Glyceraldehyde 3-phosphate + Pyruvate (R05605, EC 4.1.2.14). Catalysed by 2-dehydro-3-deoxyphosphogluconate aldolase / (4S)-4-hydroxy-2-oxoglutarate aldolase: eda (FAZ98_01890).

[Assimilatory sulfate reduction, sulfate => H2S (module M00176, complete in this genome)]
Step 1: Sulfate <=> Adenylyl sulfate. ATP + Sulfate <=> Diphosphate + Adenylyl sulfate (R00529, EC 2.7.7.4). Catalysed by sulfate adenylyltransferase subunit 1: FAZ98_03365; sulfate adenylyltransferase subunit 2: cysD (FAZ98_03360).
Step 2: Adenylyl sulfate <=> 3'-Phosphoadenylyl sulfate. ATP + Adenylyl sulfate <=> ADP + 3'-Phosphoadenylyl sulfate (R00509, EC 2.7.1.25). Catalysed by adenylylsulfate kinase: cysC (FAZ98_03115), cysC (FAZ98_13775).
Step 3: 3'-Phosphoadenylyl sulfate <=> Sulfite. Thioredoxin + 3'-Phosphoadenylyl sulfate <=> Thioredoxin disulfide + Sulfite + Adenosine 3',5'-bisphosphate (R02021, EC 1.8.4.8). Catalysed by phosphoadenosine phosphosulfate reductase: FAZ98_03355.
Step 4: Sulfite <=> Hydrogen sulfide. Hydrogen sulfide + 3 NADP+ + 3 H2O <=> Sulfite + 3 NADPH + 3 H+ (R00858, EC 1.8.1.2). Catalysed by sulfite reductase (NADPH) flavoprotein alpha-component: FAZ98_29520; sulfite reductase (NADPH) hemoprotein beta-component: FAZ98_03345.

[UDP-Glc biosynthesis, Glc => UDP-Glc (module M00549, complete in this genome)]
Step 1: alpha-D-Glucose <=> alpha-D-Glucose 6-phosphate. ATP + alpha-D-Glucose <=> ADP + alpha-D-Glucose 6-phosphate (R01786, EC 2.7.1.2). Catalysed by glucokinase: FAZ98_10255. Alternatively: Polyphosphate + alpha-D-Glucose <=> Polyphosphate + alpha-D-Glucose 6-phosphate (R02189, EC 2.7.1.63). Catalysed by polyphosphate glucokinase: FAZ98_21555.
Step 2: alpha-D-Glucose 6-phosphate <=> D-Glucose 1-phosphate. D-Glucose 1-phosphate <=> alpha-D-Glucose 6-phosphate (R00959, EC 5.4.2.2). Catalysed by phosphomannomutase / phosphoglucomutase: FAZ98_03205.
Step 3: D-Glucose 1-phosphate <=> UDP-glucose. UTP + D-Glucose 1-phosphate <=> Diphosphate + UDP-glucose (R00289, EC 2.7.7.9). Catalysed by UTP--glucose-1-phosphate uridylyltransferase: galU (FAZ98_02250), galU (FAZ98_04925), galU (FAZ98_16945).

[Glycine cleavage system (module M00621, complete in this genome)]
Step 1: Glycine + Lipoylprotein <=> [Protein]-S8-aminomethyldihydrolipoyllysine + CO2 (R03425, EC 1.4.4.2). Catalysed by glycine cleavage system P protein (glycine dehydrogenase): gcvP (FAZ98_13875).
Step 2: [Protein]-S8-aminomethyldihydrolipoyllysine + Tetrahydrofolate <=> Dihydrolipoylprotein + 5,10-Methylenetetrahydrofolate + Ammonia (R04125, EC 2.1.2.10). Catalysed by glycine cleavage system T protein (aminomethyltransferase): gcvT (FAZ98_13865).
Step 3: Dihydrolipoylprotein <=> Lipoylprotein. Dihydrolipoylprotein + NAD+ <=> Lipoylprotein + NADH + H+ (R03815, EC 1.8.1.4). Catalysed by dihydrolipoyl dehydrogenase: lpdA, FAZ98_24440.
Step 4: From the substrate of step 2: Glycine + Tetrahydrofolate <=> Ammonia + 5,10-Methylenetetrahydrofolate. Glycine + Tetrahydrofolate + NAD+ <=> 5,10-Methylenetetrahydrofolate + Ammonia + CO2 + NADH + H+ (R01221, EC 1.4.1.27). Catalysed by glycine cleavage system P protein (glycine dehydrogenase): gcvP; dihydrolipoyl dehydrogenase: lpdA, FAZ98_24440; glycine cleavage system T protein (aminomethyltransferase): gcvT; glycine cleavage system H protein: gcvH (FAZ98_13870).

[Catechol ortho-cleavage, catechol => 3-oxoadipate (module M00568, complete in this genome)]
Step 1: Catechol <=> cis,cis-Muconate. Catechol + Oxygen <=> cis,cis-Muconate (R00817, EC 1.13.11.1). Catalysed by catechol 1,2-dioxygenase: catA (FAZ98_33390).
Step 2: cis,cis-Muconate <=> (S)-5-Oxo-2,5-dihydrofuran-2-acetate (R06989, EC 5.5.1.1). Catalysed by muconate cycloisomerase: FAZ98_33400.
Step 3: (S)-5-Oxo-2,5-dihydrofuran-2-acetate <=> 2-Oxo-2,3-dihydrofuran-5-acetate (R06990, EC 5.3.3.4). Catalysed by muconolactone D-isomerase: catC (FAZ98_17455), catC (FAZ98_33395).
Step 4: 2-Oxo-2,3-dihydrofuran-5-acetate <=> 3-Oxoadipate. 2-Oxo-2,3-dihydrofuran-5-acetate + H2O <=> 3-Oxoadipate (R02991, EC 3.1.1.24). Catalysed by 3-oxoadipate enol-lactonase: pcaD (FAZ98_00955), pcaD (FAZ98_15085), FAZ98_16085, FAZ98_28190.

[Leucine biosynthesis, 2-oxoisovalerate => 2-oxoisocaproate (module M00432, complete in this genome)]
Step 1: 3-Methyl-2-oxobutanoic acid + Acetyl-CoA <=> alpha-Isopropylmalate. alpha-Isopropylmalate + CoA <=> Acetyl-CoA + 3-Methyl-2-oxobutanoic acid + H2O (R01213, EC 2.3.3.13). Catalysed by 2-isopropylmalate synthase: leuA (FAZ98_01335), FAZ98_04365.
Step 2: alpha-Isopropylmalate => (2R,3S)-3-Isopropylmalate. alpha-Isopropylmalate <=> 2-Isopropylmaleate + H2O (R03968, EC 4.2.1.33). Catalysed by 3-isopropylmalate/(R)-2-methylmalate dehydratase large subunit: leuC (FAZ98_18095), FAZ98_26820, leuC (FAZ98_29330), FAZ98_30915; 3-isopropylmalate/(R)-2-methylmalate dehydratase small subunit: leuD (FAZ98_18085), leuD (FAZ98_29325), FAZ98_30920. Then: (2R,3S)-3-Isopropylmalate <=> 2-Isopropylmaleate + H2O (R04001, EC 4.2.1.33). Catalysed by 3-isopropylmalate/(R)-2-methylmalate dehydratase large subunit: leuC, FAZ98_26820, FAZ98_30915; 3-isopropylmalate/(R)-2-methylmalate dehydratase small subunit: leuD, FAZ98_30920.
Step 3: (2R,3S)-3-Isopropylmalate <=> 4-Methyl-2-oxopentanoate. (2R,3S)-3-Isopropylmalate + NAD+ <=> (2S)-2-Isopropyl-3-oxosuccinate + NADH + H+ (R04426, EC 1.1.1.85). Catalysed by 3-isopropylmalate dehydrogenase: leuB (FAZ98_18080). Then: 4-Methyl-2-oxopentanoate + CO2 <=> (2S)-2-Isopropyl-3-oxosuccinate (R01652). Non-enzymatic.

[Fatty acid biosynthesis, initiation (module M00082, complete in this genome)]
Step 1: Acetyl-CoA <=> Malonyl-CoA. ATP + Acetyl-CoA + HCO3- <=> ADP + Orthophosphate + Malonyl-CoA (R00742, EC 6.4.1.2). Catalysed by acetyl-CoA carboxylase, biotin carboxylase subunit: accC (FAZ98_11800); acetyl-CoA carboxylase carboxyl transferase subunit alpha: FAZ98_05895; acetyl-CoA carboxylase carboxyl transferase subunit beta: FAZ98_18035; acetyl-CoA carboxylase biotin carboxyl carrier protein: FAZ98_11795.
Step 2: Malonyl-CoA <=> Malonyl-[acyl-carrier protein]. Malonyl-CoA + Acyl-carrier protein <=> CoA + Malonyl-[acyl-carrier protein] (R01626, EC 2.3.1.39). Catalysed by [acyl-carrier-protein] S-malonyltransferase: fabD (FAZ98_09345).
Step 3: From the substrate of step 1: Acetyl-CoA <=> Acetyl-[acyl-carrier protein]. Reaction R01624. No gene is listed for this step.
Step 4: Acetyl-[acyl-carrier protein] + Malonyl-[acyl-carrier protein] <=> Acetoacetyl-[acp]. Reaction R04355 (FAZ98_22470, FAZ98_22490, fabF, FAZ98_22475), as in step 1 of module M00083.
- Alternative to steps 3-4: Acetyl-CoA + Malonyl-[acyl-carrier protein] <=> Acetoacetyl-[acp]. Acetyl-CoA + Malonyl-[acyl-carrier protein] <=> Acetoacetyl-[acp] + CoA + CO2 (R10707, EC 2.3.1.180). Catalysed by 3-oxoacyl-[acyl-carrier-protein] synthase III: fabH (FAZ98_09350).

[dTDP-L-Rha biosynthesis, Glc-1P => dTDP-L-Rha (module M00793, complete in this genome)]
Step 1: D-Glucose 1-phosphate <=> dTDP-glucose. dTTP + D-Glucose 1-phosphate <=> Diphosphate + dTDP-glucose (R02328, EC 2.7.7.24). Catalysed by glucose-1-phosphate thymidylyltransferase: rfbA (FAZ98_03025).
Step 2: dTDP-glucose <=> dTDP-4-oxo-6-deoxy-D-glucose. dTDP-glucose <=> dTDP-4-oxo-6-deoxy-D-glucose + H2O (R06513, EC 4.2.1.46). Catalysed by dTDP-glucose 4,6-dehydratase: rfbB (FAZ98_03020).
Step 3: dTDP-4-oxo-6-deoxy-D-glucose <=> dTDP-4-dehydro-beta-L-rhamnose (R06514, EC 5.1.3.13). Catalysed by dTDP-4-dehydrorhamnose 3,5-epimerase: rfbC (FAZ98_03030).
Step 4: dTDP-4-dehydro-beta-L-rhamnose <=> dTDP-L-rhamnose. dTDP-L-rhamnose + NADP+ <=> dTDP-4-dehydro-beta-L-rhamnose + NADPH + H+ (R02777, EC 1.1.1.133). Catalysed by dTDP-4-dehydrorhamnose reductase: rfbD (FAZ98_03035), FAZ98_08940.

[Lipoic acid biosynthesis, plants and bacteria, octanoyl-ACP => dihydrolipoyl-E2/H (module M00881, complete in this genome)]
Step 1: Octanoyl-[acp] <=> [Lipoyl-carrier protein E2]-N6-octanoyl-L-lysine. Octanoyl-[acp] + Lipoyl-carrier protein E2 <=> [Lipoyl-carrier protein E2]-N6-octanoyl-L-lysine + Acyl-carrier protein (R12427, EC 2.3.1.181). Catalysed by lipoyl(octanoyl) transferase: lipB (FAZ98_01085).
Step 2: [Lipoyl-carrier protein E2]-N6-octanoyl-L-lysine <=> Enzyme N6-(dihydrolipoyl)lysine. [Lipoyl-carrier protein E2]-N6-octanoyl-L-lysine + [Fe-S] cluster scaffold protein carrying a [4Fe-4S]2+ cluster + 2 S-Adenosyl-L-methionine + 2 Reduced [2Fe-2S] ferredoxin + 8 H+ <=> Enzyme N6-(dihydrolipoyl)lysine + [Fe-S] cluster scaffold protein + 2 Hydrogen sulfide + 4 Fe2+ + 2 L-Methionine + 2 5'-Deoxyadenosine + 2 Oxidized [2Fe-2S] ferredoxin (R12423, EC 2.8.1.8). Catalysed by lipoyl synthase: lipA (FAZ98_01090), lipA (FAZ98_07445).
Step 3: From the substrate of step 1: Octanoyl-[acp] <=> [Glycine cleavage system H]-N6-octanoyl-L-lysine. Octanoyl-[acp] + Glycine cleavage system H <=> [Glycine cleavage system H]-N6-octanoyl-L-lysine + Acyl-carrier protein (R12428, EC 2.3.1.181). Catalysed by lipoyl(octanoyl) transferase: lipB.
Step 4: [Glycine cleavage system H]-N6-octanoyl-L-lysine <=> Dihydrolipoylprotein. [Glycine cleavage system H]-N6-octanoyl-L-lysine + [Fe-S] cluster scaffold protein carrying a [4Fe-4S]2+ cluster + 2 S-Adenosyl-L-methionine + 2 Reduced [2Fe-2S] ferredoxin + 8 H+ <=> Dihydrolipoylprotein + [Fe-S] cluster scaffold protein + 2 Hydrogen sulfide + 4 Fe2+ + 2 L-Methionine + 2 5'-Deoxyadenosine + 2 Oxidized [2Fe-2S] ferredoxin (R12424, EC 2.8.1.8). Catalysed by lipoyl synthase: lipA.

[Hydroxyproline degradation, trans-4-hydroxy-L-proline => 2-oxoglutarate (module M00948, complete in this genome)]
Step 1: Hydroxyproline <=> cis-4-Hydroxy-D-proline (R03296, EC 5.1.1.8). Catalysed by 4-hydroxyproline epimerase: FAZ98_17490.
Step 2: cis-4-Hydroxy-D-proline <=> 1-Pyrroline-4-hydroxy-2-carboxylate. cis-4-Hydroxy-D-proline + Acceptor <=> 1-Pyrroline-4-hydroxy-2-carboxylate + Reduced acceptor (R11428, EC 1.5.99.-). Catalysed by D-hydroxyproline dehydrogenase subunit beta: FAZ98_17495; D-hydroxyproline dehydrogenase subunit alpha: FAZ98_17505; D-hydroxyproline dehydrogenase subunit gamma: FAZ98_17500.
Step 3: 1-Pyrroline-4-hydroxy-2-carboxylate <=> 2,5-Dioxopentanoate. 1-Pyrroline-4-hydroxy-2-carboxylate + H2O <=> 2,5-Dioxopentanoate + Ammonia (R02280, EC 3.5.4.22). Catalysed by 1-pyrroline-4-hydroxy-2-carboxylate deaminase: FAZ98_34260.
Step 4: 2,5-Dioxopentanoate <=> 2-Oxoglutarate. 2,5-Dioxopentanoate + NADP+ + H2O <=> 2-Oxoglutarate + NADPH + H+ (R00264, EC 1.2.1.26, 1.2.1.3). Catalysed by aldehyde dehydrogenase (NAD+): FAZ98_03640, FAZ98_09110, FAZ98_24635, FAZ98_25555, FAZ98_32600; 2,5-dioxopentanoate dehydrogenase: FAZ98_21675, FAZ98_25890, FAZ98_27350.

[Guanine ribonucleotide degradation, GMP => Urate (module M00959, complete in this genome)]
Step 1: GMP <=> Guanosine. GMP + H2O <=> Guanosine + Orthophosphate (R01227, EC 3.1.3.5). Catalysed by 5'-nucleotidase: FAZ98_11745; 5'/3'-nucleotidase: surE.
Step 2: Guanosine <=> Guanine. Guanosine + Orthophosphate <=> Guanine + alpha-D-Ribose 1-phosphate (R02147, EC 2.4.2.1). Catalysed by purine-nucleoside/S-methyl-5'-thioadenosine phosphorylase / adenosine deaminase: pgeF; purine/pyrimidine-nucleoside phosphorylase: FAZ98_20020.
Step 3: Guanine <=> Xanthine. Guanine + H2O <=> Xanthine + Ammonia (R01676, EC 3.5.4.3). Catalysed by guanine deaminase: guaD (FAZ98_09960).
Step 4: Xanthine <=> Urate. Reaction R02103 (FAZ98_20230, FAZ98_30055, FAZ98_20235, FAZ98_30060, xdhA, xdhB, FAZ98_20240, FAZ98_30065), as in step 7 of module M00958.

[GDP-DDmanHep biosynthesis, sedoheptulose-7P => GDP-DDmanHep (module M01028, complete in this genome)]
Step 1: Sedoheptulose 7-phosphate <=> D-glycero-alpha-D-manno-Heptose 7-phosphate (R09769, EC 5.3.1.28). Catalysed by D-sedoheptulose 7-phosphate isomerase: FAZ98_00565, FAZ98_02540.
Step 2: D-glycero-alpha-D-manno-Heptose 7-phosphate <=> D-glycero-alpha-D-manno-Heptose 1,7-bisphosphate. D-glycero-alpha-D-manno-Heptose 7-phosphate + ATP <=> D-glycero-alpha-D-manno-Heptose 1,7-bisphosphate + ADP (R09770, EC 2.7.1.168). Catalysed by D-glycero-alpha-D-manno-heptose-7-phosphate kinase: FAZ98_02525.
Step 3: D-glycero-alpha-D-manno-Heptose 1,7-bisphosphate <=> D-glycero-alpha-D-manno-Heptose 1-phosphate. D-glycero-alpha-D-manno-Heptose 1,7-bisphosphate + H2O <=> D-glycero-alpha-D-manno-Heptose 1-phosphate + Orthophosphate (R09771, EC 3.1.3.83). Catalysed by D-glycero-D-manno-heptose 1,7-bisphosphate phosphatase: gmhB, FAZ98_17605.
Step 4: D-glycero-alpha-D-manno-Heptose 1-phosphate <=> GDP-D-glycero-alpha-D-manno-heptose. D-glycero-alpha-D-manno-Heptose 1-phosphate + GTP <=> GDP-D-glycero-alpha-D-manno-heptose + Diphosphate (R09772, EC 2.7.7.71). Catalysed by D-glycero-alpha-D-manno-heptose 1-phosphate guanylyltransferase: FAZ98_02535.

[UDP-MurNAc biosynthesis, anhMurNAc => UDP-MurNAc (module M00996, complete in this genome)]
Step 1: 1,6-Anhydro-N-acetyl-beta-muramate <=> N-Acetylmuramic acid 6-phosphate. ATP + 1,6-Anhydro-N-acetyl-beta-muramate + H2O <=> ADP + N-Acetylmuramic acid 6-phosphate (R12755, EC 2.7.1.170). Catalysed by anhydro-N-acetylmuramic acid kinase: FAZ98_01985.
Step 2: N-Acetylmuramic acid 6-phosphate <=> N-Acetylmuramate. N-Acetylmuramic acid 6-phosphate + H2O <=> N-Acetylmuramate + Orthophosphate (R11785, EC 3.1.3.105). Catalysed by N-acetyl-D-muramate 6-phosphate phosphatase: gph (FAZ98_09850).
Step 3: N-Acetylmuramate <=> N-Acetylmuramic acid alpha-1-phosphate. N-Acetylmuramate + ATP <=> N-Acetylmuramic acid alpha-1-phosphate + ADP (R11024, EC 2.7.1.221). Catalysed by N-acetylmuramate 1-kinase: FAZ98_11615.
Step 4: N-Acetylmuramic acid alpha-1-phosphate <=> UDP-N-acetylmuramate. N-Acetylmuramic acid alpha-1-phosphate + UTP <=> UDP-N-acetylmuramate + Diphosphate (R11025, EC 2.7.7.99). Catalysed by N-acetyl-alpha-D-muramate 1-phosphate uridylyltransferase: FAZ98_11620.

[Serine biosynthesis, glycerate-3P => serine (module M00020, complete in this genome)]
Step 1: 3-Phospho-D-glycerate <=> 3-Phosphonooxypyruvate. 3-Phospho-D-glycerate + NAD+ <=> 3-Phosphonooxypyruvate + NADH + H+ (R01513, EC 1.1.1.95). Catalysed by D-3-phosphoglycerate dehydrogenase / 2-oxoglutarate reductase: FAZ98_00075, FAZ98_27065, FAZ98_30740.
Step 2: 3-Phosphonooxypyruvate <=> O-Phospho-L-serine. O-Phospho-L-serine + 2-Oxoglutarate <=> 3-Phosphonooxypyruvate + L-Glutamate (R04173, EC 2.6.1.52). Catalysed by phosphoserine aminotransferase: serC (FAZ98_09825).
Step 3: O-Phospho-L-serine <=> L-Serine. O-Phospho-L-serine + H2O <=> L-Serine + Orthophosphate (R00582, EC 3.1.3.3). Catalysed by phosphoserine phosphatase: serB (FAZ98_07245).

[Phenylalanine biosynthesis, chorismate => phenylpyruvate => phenylalanine (module M00024, complete in this genome)]
Step 1: Chorismate <=> Prephenate (R01715, EC 5.4.99.5). Catalysed by chorismate mutase: FAZ98_09990; chorismate mutase / prephenate dehydratase: pheA (FAZ98_09820).
Step 2: Prephenate <=> Phenylpyruvate. Prephenate <=> Phenylpyruvate + H2O + CO2 (R01373, EC 4.2.1.51, 4.2.1.91). Catalysed by cyclohexadienyl dehydratase: FAZ98_13915; chorismate mutase / prephenate dehydratase: pheA.
Step 3: Phenylpyruvate <=> L-Phenylalanine. L-Phenylalanine + 2-Oxoglutarate <=> Phenylpyruvate + L-Glutamate (R00694, EC 2.6.1.1, 2.6.1.57, 2.6.1.9). Catalysed by aspartate aminotransferase: FAZ98_29570; histidinol-phosphate aminotransferase: FAZ98_01395, FAZ98_09815, FAZ98_12565; aromatic-amino-acid transaminase: FAZ98_06340, FAZ98_08895.

[Proline biosynthesis, glutamate => proline (module M00015, complete in this genome)]
Step 1: L-Glutamate <=> L-Glutamyl 5-phosphate. ATP + L-Glutamate <=> ADP + L-Glutamyl 5-phosphate (R00239, EC 2.7.2.11). Catalysed by glutamate 5-kinase: FAZ98_11905.
Step 2: L-Glutamyl 5-phosphate <=> L-Glutamate 5-semialdehyde. L-Glutamate 5-semialdehyde + Orthophosphate + NADP+ <=> L-Glutamyl 5-phosphate + NADPH + H+ (R03313, EC 1.2.1.41). Catalysed by glutamate-5-semialdehyde dehydrogenase: FAZ98_01860.
Step 3: L-Glutamate 5-semialdehyde <=> (S)-1-Pyrroline-5-carboxylate. L-Glutamate 5-semialdehyde <=> (S)-1-Pyrroline-5-carboxylate + H2O (R03314). Non-enzymatic.
Step 4: (S)-1-Pyrroline-5-carboxylate <=> L-Proline. L-Proline + NADP+ <=> (S)-1-Pyrroline-5-carboxylate + NADPH + H+ (R01251, EC 1.5.1.2). Catalysed by pyrroline-5-carboxylate reductase: FAZ98_02205.

[Phosphatidylethanolamine (PE) biosynthesis, PA => PS => PE (module M00093, complete in this genome)]
Step 1: Phosphatidate <=> CDP-diacylglycerol. CTP + Phosphatidate <=> Diphosphate + CDP-diacylglycerol (R01799, EC 2.7.7.41). Catalysed by phosphatidate cytidylyltransferase: FAZ98_06200, FAZ98_24460.
Step 2: CDP-diacylglycerol <=> Phosphatidylserine. CDP-diacylglycerol + L-Serine <=> CMP + Phosphatidylserine (R01800, EC 2.7.8.8). Catalysed by CDP-diacylglycerol---serine O-phosphatidyltransferase: pssA (FAZ98_04360).
Step 3: Phosphatidylserine <=> Phosphatidylethanolamine. Phosphatidylserine <=> Phosphatidylethanolamine + CO2 (R02055, EC 4.1.1.65). Catalysed by phosphatidylserine decarboxylase: FAZ98_04355, FAZ98_35125.

[Arginine biosynthesis, ornithine => arginine (module M00844, complete in this genome)]
Step 1: Carbamoyl phosphate + L-Ornithine <=> L-Citrulline. Carbamoyl phosphate + L-Ornithine <=> Orthophosphate + L-Citrulline (R01398, EC 2.1.3.3). Catalysed by ornithine carbamoyltransferase: argF (FAZ98_10875).
Step 2: L-Citrulline + L-Aspartate <=> N-(L-Arginino)succinate. ATP + L-Citrulline + L-Aspartate <=> AMP + Diphosphate + N-(L-Arginino)succinate (R01954, EC 6.3.4.5). Catalysed by argininosuccinate synthase: argG (FAZ98_24940).
Step 3: N-(L-Arginino)succinate <=> L-Arginine + Fumarate. N-(L-Arginino)succinate <=> Fumarate + L-Arginine (R01086, EC 4.3.2.1). Catalysed by argininosuccinate lyase: argH (FAZ98_03580).

[GDP-Man biosynthesis, Fru-6P => GDP-Man (module M01000, complete in this genome)]
Step 1: D-Fructose 6-phosphate <=> D-Mannose 6-phosphate. D-Mannose 6-phosphate <=> D-Fructose 6-phosphate (R00772, EC 5.3.1.8). Catalysed by mannose-1-phosphate guanylyltransferase / mannose-6-phosphate isomerase: FAZ98_02270, FAZ98_02605, FAZ98_17040.
Step 2: D-Mannose 6-phosphate <=> D-Mannose 1-phosphate (R01818, EC 5.4.2.8). Catalysed by phosphomannomutase / phosphoglucomutase: FAZ98_03205.
Step 3: D-Mannose 1-phosphate <=> GDP-mannose. GTP + D-Mannose 1-phosphate <=> Diphosphate + GDP-mannose (R00885, EC 2.7.7.13). Catalysed by mannose-1-phosphate guanylyltransferase / mannose-6-phosphate isomerase: FAZ98_02270, FAZ98_02605, FAZ98_17040.

[GDP-6-deoxy-Tal biosynthesis, GDP-Man => GDP-6-deoxy-Tal (module M01019, complete in this genome)]
Step 1: GDP-mannose <=> GDP-4-dehydro-6-deoxy-D-mannose. GDP-mannose <=> GDP-4-dehydro-6-deoxy-D-mannose + H2O (R00888, EC 4.2.1.47). Catalysed by GDPmannose 4,6-dehydratase: gmd (FAZ98_02285), gmd (FAZ98_16980).
Step 2: GDP-4-dehydro-6-deoxy-D-mannose <=> GDP-6-deoxy-D-talose. GDP-6-deoxy-D-talose + NAD+ <=> GDP-4-dehydro-6-deoxy-D-mannose + NADH + H+ (R03396, EC 1.1.1.135). Catalysed by GDP-6-deoxy-D-talose 4-dehydrogenase: FAZ98_16985. Alternatively: GDP-6-deoxy-D-talose + NADP+ <=> GDP-4-dehydro-6-deoxy-D-mannose + NADPH + H+ (R03398, EC 1.1.1.135). Catalysed by GDP-6-deoxy-D-talose 4-dehydrogenase: FAZ98_16985.
